Transport reactions in Homo sapiens (part 21 of 21)
Subsystem of blankName (saracardoso/Metabolic_Models), a genome-scale metabolic model of Homo sapiens. It holds 4034 reactions and 586 genes.

3917. Transport of Sphingomyelin (D18:1/18:0), Vescicular
   Sm (D18:1/18:0), Sphingomyelin [extracellular] => Sm (D18:1/18:0), Sphingomyelin [cytosol]
   Evidence: PMID 11581500, 10856719 Closed in the default model.

3918. Transport of Sphingomyelin (D18:1/18:0), Active, EC 3.6.3.44
   ATP [cytosol] + H2O [cytosol] + Sm (D18:1/18:0), Sphingomyelin [cytosol] => ADP [cytosol] + H+ [cytosol] + Pi [cytosol] + Sm (D18:1/18:0), Sphingomyelin [extracellular]
   Genes: ABCB1 or ABCC1 Closed in the default model.

3919. Transport of Sphingomyelin (D18:1/18:1)
   Sm (D18:1/18:1), Sphingomyelin [cytosol] => Sm (D18:1/18:1), Sphingomyelin [extracellular] Closed in the default model.

3920. Transport of Sphingomyelin (D18:1/18:1), Vescicular
   Sm (D18:1/18:1), Sphingomyelin [extracellular] => Sm (D18:1/18:1), Sphingomyelin [cytosol]
   Evidence: PMID 11581500, 10856719 Closed in the default model.

3921. Transport of Sphingomyelin (D18:1/18:1), Active, EC 3.6.3.44
   ATP [cytosol] + H2O [cytosol] + Sm (D18:1/18:1), Sphingomyelin [cytosol] => ADP [cytosol] + H+ [cytosol] + Pi [cytosol] + Sm (D18:1/18:1), Sphingomyelin [extracellular]
   Genes: ABCB1 or ABCC1 Closed in the default model.

3922. Transport of Sphingomyelin (D18:1/20:0)
   Sm (D18:1/20:0), Sphingomyelin [cytosol] => Sm (D18:1/20:0), Sphingomyelin [extracellular] Closed in the default model.

3923. Transport of Sphingomyelin (D18:1/20:0), Vescicular
   Sm (D18:1/20:0), Sphingomyelin [extracellular] => Sm (D18:1/20:0), Sphingomyelin [cytosol]
   Evidence: PMID 11581500, 10856719 Closed in the default model.

3924. Transport of Sphingomyelin (D18:1/20:0), Active, EC 3.6.3.44
   ATP [cytosol] + H2O [cytosol] + Sm (D18:1/20:0), Sphingomyelin [cytosol] => ADP [cytosol] + H+ [cytosol] + Pi [cytosol] + Sm (D18:1/20:0), Sphingomyelin [extracellular]
   Genes: ABCB1 or ABCC1 Closed in the default model.

3925. Transport of Sphingomyelin (D18:1/20:1)
   Sm (D18:1/20:1), Sphingomyelin [cytosol] => Sm (D18:1/20:1), Sphingomyelin [extracellular] Closed in the default model.

3926. Transport of Sphingomyelin (D18:1/20:1), Vescicular
   Sm (D18:1/20:1), Sphingomyelin [extracellular] => Sm (D18:1/20:1), Sphingomyelin [cytosol]
   Evidence: PMID 11581500, 10856719 Closed in the default model.

3927. Transport of Sphingomyelin (D18:1/20:1), Active, EC 3.6.3.44
   ATP [cytosol] + H2O [cytosol] + Sm (D18:1/20:1), Sphingomyelin [cytosol] => ADP [cytosol] + H+ [cytosol] + Pi [cytosol] + Sm (D18:1/20:1), Sphingomyelin [extracellular]
   Genes: ABCB1 or ABCC1 Closed in the default model.

3928. Transport of Sphingomyelin (D18:1/21:0)
   Sm (D18:1/21:0), Sphingomyelin [cytosol] => Sm (D18:1/21:0), Sphingomyelin [extracellular] Closed in the default model.

3929. Transport of Sphingomyelin (D18:1/21:0), Vescicular
   Sm (D18:1/21:0), Sphingomyelin [extracellular] => Sm (D18:1/21:0), Sphingomyelin [cytosol]
   Evidence: PMID 11581500, 10856719 Closed in the default model.

3930. Transport of Sphingomyelin (D18:1/21:0), Active, EC 3.6.3.44
   ATP [cytosol] + H2O [cytosol] + Sm (D18:1/21:0), Sphingomyelin [cytosol] => ADP [cytosol] + H+ [cytosol] + Pi [cytosol] + Sm (D18:1/21:0), Sphingomyelin [extracellular]
   Genes: ABCB1 or ABCC1 Closed in the default model.

3931. Transport of Sphingomyelin (D18:1/22:0)
   Sm (D18:1/22:0), Sphingomyelin [cytosol] => Sm (D18:1/22:0), Sphingomyelin [extracellular] Closed in the default model.

3932. Transport of Sphingomyelin (D18:1/22:0), Vescicular Transport
   Sm (D18:1/22:0), Sphingomyelin [extracellular] => Sm (D18:1/22:0), Sphingomyelin [cytosol]
   Evidence: PMID 11581500, 10856719 Closed in the default model.

3933. Transport of Sphingomyelin (D18:1/22:0), Active Transport, EC 3.6.3.44
   ATP [cytosol] + H2O [cytosol] + Sm (D18:1/22:0), Sphingomyelin [cytosol] => ADP [cytosol] + H+ [cytosol] + Pi [cytosol] + Sm (D18:1/22:0), Sphingomyelin [extracellular]
   Genes: ABCB1 or ABCC1 Closed in the default model.

3934. Transport of Sphingomyelin (D18:1/22:1), EC 2.3.1.13
   Sm (D18:1/22:1), Sphingomyelin [cytosol] => Sm (D18:1/22:1), Sphingomyelin [extracellular] Closed in the default model.

3935. Transport of Sphingomyelin (D18:1/22:1), Vescicular
   Sm (D18:1/22:1), Sphingomyelin [extracellular] => Sm (D18:1/22:1), Sphingomyelin [cytosol]
   Evidence: PMID 11581500, 10856719 Closed in the default model.

3936. Transport of Sphingomyelin (D18:1/22:1), Active, EC 3.6.3.44
   ATP [cytosol] + H2O [cytosol] + Sm (D18:1/22:1), Sphingomyelin [cytosol] => ADP [cytosol] + H+ [cytosol] + Pi [cytosol] + Sm (D18:1/22:1), Sphingomyelin [extracellular]
   Genes: ABCB1 or ABCC1 Closed in the default model.

3937. Transport of Sphingomyelin (D18:1/23:0)
   Sm (D18:1/23:0), Sphingomyelin [cytosol] => Sm (D18:1/23:0), Sphingomyelin [extracellular] Closed in the default model.

3938. Transport of Sphingomyelin (D18:1/23:0), Vescicular
   Sm (D18:1/23:0), Sphingomyelin [extracellular] => Sm (D18:1/23:0), Sphingomyelin [cytosol]
   Evidence: PMID 11581500, 10856719 Closed in the default model.

3939. Transport of Sphingomyelin (D18:1/23:0), Active, EC 3.6.3.44
   ATP [cytosol] + H2O [cytosol] + Sm (D18:1/23:0), Sphingomyelin [cytosol] => ADP [cytosol] + H+ [cytosol] + Pi [cytosol] + Sm (D18:1/23:0), Sphingomyelin [extracellular]
   Genes: ABCB1 or ABCC1 Closed in the default model.

3940. Transport of Sphingomyelin (D18:0/24:0)
   Sm (D18:0/24:0), Sphingomyelin [cytosol] => Sm (D18:0/24:0), Sphingomyelin [extracellular] Closed in the default model.

3941. Transport of Sphingomyelin (D18:0/24:0), Vescicular Transport
   Sm (D18:0/24:0), Sphingomyelin [extracellular] => Sm (D18:0/24:0), Sphingomyelin [cytosol]
   Evidence: PMID 11581500, 10856719 Closed in the default model.

3942. Transport of Sphingomyelin (D18:0/24:0), Active Transport, EC 3.6.3.44
   ATP [cytosol] + H2O [cytosol] + Sm (D18:0/24:0), Sphingomyelin [cytosol] => ADP [cytosol] + H+ [cytosol] + Pi [cytosol] + Sm (D18:0/24:0), Sphingomyelin [extracellular]
   Genes: ABCB1 or ABCC1 Closed in the default model.

3943. Transport of Sphingomyelin (D18:0/25:0)
   Sm (D18:0/25:0), Sphingomyelin [cytosol] => Sm (D18:0/25:0), Sphingomyelin [extracellular] Closed in the default model.

3944. Transport of Sphingomyelin (D18:0/25:0), Vescicular Transport
   Sm (D18:0/25:0), Sphingomyelin [extracellular] => Sm (D18:0/25:0), Sphingomyelin [cytosol]
   Evidence: PMID 11581500, 10856719 Closed in the default model.

3945. Transport of Sphingomyelin (D18:0/25:0), Active Transport, EC 3.6.3.44
   ATP [cytosol] + H2O [cytosol] + Sm (D18:0/25:0), Sphingomyelin [cytosol] => ADP [cytosol] + H+ [cytosol] + Pi [cytosol] + Sm (D18:0/25:0), Sphingomyelin [extracellular]
   Genes: ABCB1 or ABCC1 Closed in the default model.

3946. Transport of 2-Hydroxy-Isocaproate, Extracellular, Uptake, EC 3.6.3.44
   2-Hydroxy-Isocaproate [extracellular] => 2-Hydroxy-Isocaproate [cytosol] Closed in the default model.

3947. Transport of 2-Hydroxy-Isocaproate, Extracellular, Secretion
   2-Hydroxy-Isocaproate [cytosol] => 2-Hydroxy-Isocaproate [extracellular] Closed in the default model.

3948. Facilitated Diffusion via Aquaporin into Extracellular Space, EC 3.6.3.44
   methylamine [cytosol] <=> methylamine [extracellular]
   Genes: AQP8
   Evidence: PMID 15948717

3949. Transport via Proton Antiport (Ammonium Transporter Rh Type C Or Type B) into Extracellular Space
   H+ [cytosol] + methylamine [extracellular] => H+ [extracellular] + methylamine [cytosol]
   Genes: RHBG or RHCG Closed in the default model.

3950. Uptake via Octn2 Transporter into Extracellular Space
   Na+ [extracellular] + hexadecenoylcarnitine(9) [extracellular] => hexadecenoylcarnitine(9) [cytosol] + Na+ [cytosol]
   Genes: SLC1A5 or SLC22A5
   Evidence: PMID 9685390, 11306651

3951. Passive Diffusion into Extracellular Space
   hexadecenoylcarnitine(9) [cytosol] => hexadecenoylcarnitine(9) [extracellular]
   Evidence: PMID 26037250 Closed in the default model.

3952. Transport As Vitamin D
   calcitriol [extracellular] => calcitriol [cytosol]
   Genes: NPC1L1 or SCARB1 or CD36

3953. Assumed Passive Diffusion into Extracellular Space
   calcitriol [cytosol] => calcitriol [extracellular] Closed in the default model.

3954. Transport of Apo B, Extracellular
   apoB100 [cytosol] => apoB100 [extracellular] Closed in the default model.

3955. Transport of Apo B, Extracellular
   apoB100 [extracellular] => apoB100 [cytosol] Closed in the default model.

3956. Transport of Apo C1, Extracellular
   apoC1 [cytosol] => apoC1 [extracellular] Closed in the default model.

3957. Transport of Apo C1, Extracellular
   apoC1 [extracellular] => apoC1 [cytosol] Closed in the default model.

3958. Transport of Apo C2, Extracellular
   apoC2 [cytosol] => apoC2 [extracellular] Closed in the default model.

3959. Transport of Apo C2, Extracellular
   apoC2 [extracellular] => apoC2 [cytosol] Closed in the default model.

3960. Transport of Apo C3, Extracellular
   apoC3 [cytosol] => apoC3 [extracellular] Closed in the default model.

3961. Transport of Apo C3, Extracellular
   apoC3 [extracellular] => apoC3 [cytosol] Closed in the default model.

3962. Transport of Apo E, Extracellular
   apoE [cytosol] => apoE [extracellular]

3963. Transport of Apo E, Extracellular
   apoE [extracellular] => apoE [cytosol] Closed in the default model.

3964. 12-Dehydrocholic acid ABC bile acid transporter
   ATP [cytosol] + H2O [cytosol] + 12-Dehydrocholic acid; 12-Oxodeoxycholic acid; 12oxo-3alpha,7alpha-Dihydroxy-5beta-cholan-24-oic acid [cytosol] => ADP [cytosol] + H+ [cytosol] + Pi [cytosol] + 12-Dehydrocholic acid; 12-Oxodeoxycholic acid; 12oxo-3alpha,7alpha-Dihydroxy-5beta-cholan-24-oic acid [extracellular]
   Genes: ABCC2 or ABCB11 or ABCC3 or ABCC4
   Evidence: PMID 25210150, 26579438, 23506869 Closed in the default model.

3965. 12-Dehydrocholic acid transport via bicarbonate countertransport
   HCO3- [cytosol] + 12-Dehydrocholic acid; 12-Oxodeoxycholic acid; 12oxo-3alpha,7alpha-Dihydroxy-5beta-cholan-24-oic acid [extracellular] => HCO3- [extracellular] + 12-Dehydrocholic acid; 12-Oxodeoxycholic acid; 12oxo-3alpha,7alpha-Dihydroxy-5beta-cholan-24-oic acid [cytosol]
   Genes: SLCO1B3 or SLCO1B1 or SLC51A or SLC51B
   Evidence: PMID 25210150, 26579438 Closed in the default model.

3966. 12-Dehydrocholic acid transport via sodium cotransport
   2 Na+ [extracellular] + 12-Dehydrocholic acid; 12-Oxodeoxycholic acid; 12oxo-3alpha,7alpha-Dihydroxy-5beta-cholan-24-oic acid [extracellular] => 2 Na+ [cytosol] + 12-Dehydrocholic acid; 12-Oxodeoxycholic acid; 12oxo-3alpha,7alpha-Dihydroxy-5beta-cholan-24-oic acid [cytosol]
   Genes: SLC10A1 or SLC10A2
   Evidence: PMID 25210150, 26579438 Closed in the default model.

3967. 3-Dehydrochenodeoxycholic acid ABC bile acid transporter
   ATP [cytosol] + H2O [cytosol] + 3-Dehydrochenodeoxychollyc acid; 7oxo-3alpha-hydroxy-5beta-cholan-24-oic acid [cytosol] => ADP [cytosol] + H+ [cytosol] + Pi [cytosol] + 3-Dehydrochenodeoxychollyc acid; 7oxo-3alpha-hydroxy-5beta-cholan-24-oic acid [extracellular]
   Genes: ABCC2 or ABCB11 or ABCC3 or ABCC4
   Evidence: PMID 25210150, 26579438, 23506869 Closed in the default model.

3968. 3-Dehydrochenodeoxycholic acid transport via bicarbonate countertransport
   HCO3- [cytosol] + 3-Dehydrochenodeoxychollyc acid; 7oxo-3alpha-hydroxy-5beta-cholan-24-oic acid [extracellular] => HCO3- [extracellular] + 3-Dehydrochenodeoxychollyc acid; 7oxo-3alpha-hydroxy-5beta-cholan-24-oic acid [cytosol]
   Genes: SLCO1B3 or SLCO1B1 or SLC51A or SLC51B
   Evidence: PMID 25210150, 26579438 Closed in the default model.

3969. 3-Dehydrochenodeoxycholic acid transport via sodium cotransport
   2 Na+ [extracellular] + 3-Dehydrochenodeoxychollyc acid; 7oxo-3alpha-hydroxy-5beta-cholan-24-oic acid [extracellular] => 2 Na+ [cytosol] + 3-Dehydrochenodeoxychollyc acid; 7oxo-3alpha-hydroxy-5beta-cholan-24-oic acid [cytosol]
   Genes: SLC10A1 or SLC10A2
   Evidence: PMID 25210150, 26579438 Closed in the default model.

3970. 3-Dehydrocholic acid  ABC bile acid transporter
   ATP [cytosol] + H2O [cytosol] + 3-Dehydrocholic acid; 3oxo-7alpha,12alpha-Dihydroxy-5beta-cholan-24-oic acid [cytosol] => ADP [cytosol] + H+ [cytosol] + Pi [cytosol] + 3-Dehydrocholic acid; 3oxo-7alpha,12alpha-Dihydroxy-5beta-cholan-24-oic acid [extracellular]
   Genes: ABCC2 or ABCB11 or ABCC3 or ABCC4
   Evidence: PMID 25210150, 26579438, 23506869 Closed in the default model.

3971. 3-Dehydrocholic acid  transport via bicarbonate countertransport
   HCO3- [cytosol] + 3-Dehydrocholic acid; 3oxo-7alpha,12alpha-Dihydroxy-5beta-cholan-24-oic acid [extracellular] => HCO3- [extracellular] + 3-Dehydrocholic acid; 3oxo-7alpha,12alpha-Dihydroxy-5beta-cholan-24-oic acid [cytosol]
   Genes: SLCO1B3 or SLCO1B1 or SLC51A or SLC51B
   Evidence: PMID 25210150, 26579438 Closed in the default model.

3972. 3-Dehydrocholic acid  transport via sodium cotransport
   2 Na+ [extracellular] + 3-Dehydrocholic acid; 3oxo-7alpha,12alpha-Dihydroxy-5beta-cholan-24-oic acid [extracellular] => 2 Na+ [cytosol] + 3-Dehydrocholic acid; 3oxo-7alpha,12alpha-Dihydroxy-5beta-cholan-24-oic acid [cytosol]
   Genes: SLC10A1 or SLC10A2
   Evidence: PMID 25210150, 26579438 Closed in the default model.

3973. 3-dehydro-deoxycholic acid ABC bile acid transporter
   ATP [cytosol] + H2O [cytosol] + 3-dehydro-Deoxycholate [cytosol] => ADP [cytosol] + H+ [cytosol] + Pi [cytosol] + 3-dehydro-Deoxycholate [extracellular]
   Genes: ABCC2 or ABCB11 or ABCC3
   Evidence: PMID 25210150, 26579438 Closed in the default model.

3974. 3-dehydro-deoxycholic acid transport via bicarbonate countertransport
   HCO3- [cytosol] + 3-dehydro-Deoxycholate [extracellular] => HCO3- [extracellular] + 3-dehydro-Deoxycholate [cytosol]
   Genes: SLCO1B3 or SLCO1B1 or SLC51A or SLC51B
   Evidence: PMID 25210150, 26579438 Closed in the default model.

3975. 3-dehydro-deoxycholic acid transport via sodium cotransport
   2 Na+ [extracellular] + 3-dehydro-Deoxycholate [extracellular] => 2 Na+ [cytosol] + 3-dehydro-Deoxycholate [cytosol]
   Genes: SLC10A1 or SLC10A2
   Evidence: PMID 25210150, 26579438 Closed in the default model.

3976. 3-dehydro-lithocholic acid ABC bile acid transporter
   ATP [cytosol] + H2O [cytosol] + 3-dehydro-Lithocholate [cytosol] => ADP [cytosol] + H+ [cytosol] + Pi [cytosol] + 3-dehydro-Lithocholate [extracellular]
   Genes: ABCC2 or ABCB11 or ABCC3
   Evidence: PMID 25210150, 26579438 Closed in the default model.

3977. 3-dehydro-lithocholic acid transport via bicarbonate countertransport
   HCO3- [cytosol] + 3-dehydro-Lithocholate [extracellular] => HCO3- [extracellular] + 3-dehydro-Lithocholate [cytosol]
   Genes: SLCO1B3 or SLCO1B1 or SLC51A or SLC51B
   Evidence: PMID 25210150, 26579438 Closed in the default model.

3978. 3-dehydro-lithocholic acid transport via sodium cotransport
   2 Na+ [extracellular] + 3-dehydro-Lithocholate [extracellular] => 2 Na+ [cytosol] + 3-dehydro-Lithocholate [cytosol]
   Genes: SLC10A1 or SLC10A2
   Evidence: PMID 25210150, 26579438 Closed in the default model.

3979. 7-Dehydrochenodeoxycholic acid ABC bile acid transporter
   ATP [cytosol] + H2O [cytosol] + 7-Dehydrochenodeoxycholic acid; 7oxo-3alpha-hydroxy-5beta-cholan-24-oic acid [cytosol] => ADP [cytosol] + H+ [cytosol] + Pi [cytosol] + 7-Dehydrochenodeoxycholic acid; 7oxo-3alpha-hydroxy-5beta-cholan-24-oic acid [extracellular]
   Genes: ABCC2 or ABCB11 or ABCC3 or ABCC4
   Evidence: PMID 25210150, 26579438, 23506869 Closed in the default model.

3980. 7-Dehydrochenodeoxycholic acid transport via bicarbonate countertransport
   HCO3- [cytosol] + 7-Dehydrochenodeoxycholic acid; 7oxo-3alpha-hydroxy-5beta-cholan-24-oic acid [extracellular] => HCO3- [extracellular] + 7-Dehydrochenodeoxycholic acid; 7oxo-3alpha-hydroxy-5beta-cholan-24-oic acid [cytosol]
   Genes: SLCO1B3 or SLCO1B1 or SLC51A or SLC51B
   Evidence: PMID 25210150, 26579438 Closed in the default model.

3981. 7-Dehydrochenodeoxycholic acid transport via sodium cotransport
   2 Na+ [extracellular] + 7-Dehydrochenodeoxycholic acid; 7oxo-3alpha-hydroxy-5beta-cholan-24-oic acid [extracellular] => 2 Na+ [cytosol] + 7-Dehydrochenodeoxycholic acid; 7oxo-3alpha-hydroxy-5beta-cholan-24-oic acid [cytosol]
   Genes: SLC10A1 or SLC10A2
   Evidence: PMID 25210150, 26579438 Closed in the default model.

3982. 7-Dehydrocholic acid ABC bile acid transporter
   ATP [cytosol] + H2O [cytosol] + 7-Dehydrocholic acid; 7-Oxodeoxycholic acid; 7oxo-3alpha,12alpha-Dihydroxy-5beta-cholan-24-oic acid [cytosol] => ADP [cytosol] + H+ [cytosol] + Pi [cytosol] + 7-Dehydrocholic acid; 7-Oxodeoxycholic acid; 7oxo-3alpha,12alpha-Dihydroxy-5beta-cholan-24-oic acid [extracellular]
   Genes: ABCC2 or ABCB11 or ABCC3 or ABCC4
   Evidence: PMID 25210150, 26579438, 23506869 Closed in the default model.

3983. 7-Dehydrocholic acid transport via bicarbonate countertransport
   HCO3- [cytosol] + 7-Dehydrocholic acid; 7-Oxodeoxycholic acid; 7oxo-3alpha,12alpha-Dihydroxy-5beta-cholan-24-oic acid [extracellular] => HCO3- [extracellular] + 7-Dehydrocholic acid; 7-Oxodeoxycholic acid; 7oxo-3alpha,12alpha-Dihydroxy-5beta-cholan-24-oic acid [cytosol]
   Genes: SLCO1B3 or SLCO1B1 or SLC51A or SLC51B
   Evidence: PMID 25210150, 26579438 Closed in the default model.

3984. 7-Dehydrocholic acid transport via sodium cotransport
   2 Na+ [extracellular] + 7-Dehydrocholic acid; 7-Oxodeoxycholic acid; 7oxo-3alpha,12alpha-Dihydroxy-5beta-cholan-24-oic acid [extracellular] => 2 Na+ [cytosol] + 7-Dehydrocholic acid; 7-Oxodeoxycholic acid; 7oxo-3alpha,12alpha-Dihydroxy-5beta-cholan-24-oic acid [cytosol]
   Genes: SLC10A1 or SLC10A2
   Evidence: PMID 25210150, 26579438 Closed in the default model.

3985. Cholic acid 3-sulfate ABC bile acid transporter
   ATP [cytosol] + H2O [cytosol] + Cholic acid 3-sulfate [cytosol] => ADP [cytosol] + H+ [cytosol] + Pi [cytosol] + Cholic acid 3-sulfate [extracellular]
   Genes: ABCC2 or ABCC3 or ABCG2 or ABCC4
   Evidence: PMID 19131563, 25210150 Closed in the default model.

3986. Cholic acid 3-sulfate transport via bicarbonate countertransport
   HCO3- [cytosol] + Cholic acid 3-sulfate [extracellular] => HCO3- [extracellular] + Cholic acid 3-sulfate [cytosol]
   Genes: SLCO1B3 or SLCO1B1
   Evidence: PMID 19131563 Closed in the default model.

3987. Coprostanol ABC bile acid transporter
   ATP [cytosol] + H2O [cytosol] + Coprostanol [cytosol] => ADP [cytosol] + H+ [cytosol] + Pi [cytosol] + Coprostanol [extracellular]
   Genes: ABCC2 or ABCB11 or ABCC3 or ABCC4
   Evidence: PMID 25210150, 26579438, 23506869 Closed in the default model.

3988. Coprostanol transport via bicarbonate countertransport
   HCO3- [cytosol] + Coprostanol [extracellular] => HCO3- [extracellular] + Coprostanol [cytosol]
   Genes: SLCO1B3 or SLCO1B1 or SLC51A or SLC51B
   Evidence: PMID 25210150, 26579438 Closed in the default model.

3989. Coprostanol transport via sodium cotransport
   2 Na+ [extracellular] + Coprostanol [extracellular] => 2 Na+ [cytosol] + Coprostanol [cytosol]
   Genes: SLC10A1 or SLC10A2
   Evidence: PMID 25210150, 26579438 Closed in the default model.

3990. Deoxycholic acid 3-sulfate ABC bile acid transporter
   ATP [cytosol] + H2O [cytosol] + Deoxycholic acid 3-sulfate [cytosol] => ADP [cytosol] + H+ [cytosol] + Pi [cytosol] + Deoxycholic acid 3-sulfate [extracellular]
   Genes: ABCC2 or ABCC3 or ABCG2 or ABCC4
   Evidence: PMID 19131563, 25210150 Closed in the default model.

3991. Deoxycholic acid 3-sulfate transport via bicarbonate countertransport
   HCO3- [cytosol] + Deoxycholic acid 3-sulfate [extracellular] => HCO3- [extracellular] + Deoxycholic acid 3-sulfate [cytosol]
   Genes: SLCO1B3 or SLCO1B1
   Evidence: PMID 19131563 Closed in the default model.

3992. Glycocholic acid 3-sulfate ABC bile acid transporter
   ATP [cytosol] + H2O [cytosol] + Glycocholic acid 3-sulfate [cytosol] => ADP [cytosol] + H+ [cytosol] + Pi [cytosol] + Glycocholic acid 3-sulfate [extracellular]
   Genes: ABCC2 or ABCC3 or ABCG2 or ABCC4
   Evidence: PMID 19131563, 25210150 Closed in the default model.

3993. Glycocholic acid 3-sulfate transport via bicarbonate countertransport
   HCO3- [cytosol] + Glycocholic acid 3-sulfate [extracellular] => HCO3- [extracellular] + Glycocholic acid 3-sulfate [cytosol]
   Genes: SLCO1B3 or SLCO1B1
   Evidence: PMID 19131563 Closed in the default model.

3994. Glycochenodeoxycholic acid 3-sulfate ABC bile acid transporter
   ATP [cytosol] + H2O [cytosol] + Glycochenodeoxycholic acid 3-sulfate [cytosol] => ADP [cytosol] + H+ [cytosol] + Pi [cytosol] + Glycochenodeoxycholic acid 3-sulfate [extracellular]
   Genes: ABCC2 or ABCC3 or ABCG2 or ABCC4
   Evidence: PMID 19131563, 25210150 Closed in the default model.

3995. Glycochenodeoxycholic acid 3-sulfate via bicarbonate countertransport
   HCO3- [cytosol] + Glycochenodeoxycholic acid 3-sulfate [extracellular] => HCO3- [extracellular] + Glycochenodeoxycholic acid 3-sulfate [cytosol]
   Genes: SLCO1B3 or SLCO1B1
   Evidence: PMID 19131563 Closed in the default model.

3996. Glycodeoxycholic acid 3-sulfate ABC bile acid transporter
   ATP [cytosol] + H2O [cytosol] + Glycodeoxycholic acid 3-sulfate [cytosol] => ADP [cytosol] + H+ [cytosol] + Pi [cytosol] + Glycodeoxycholic acid 3-sulfate [extracellular]
   Genes: ABCC2 or ABCC3 or ABCG2 or ABCC4
   Evidence: PMID 19131563, 25210150 Closed in the default model.

3997. Glycodeoxycholic acid 3-sulfate via bicarbonate countertransport
   HCO3- [cytosol] + Glycodeoxycholic acid 3-sulfate [extracellular] => HCO3- [extracellular] + Glycodeoxycholic acid 3-sulfate [cytosol]
   Genes: SLCO1B3 or SLCO1B1
   Evidence: PMID 19131563 Closed in the default model.

3998. Glycoursodeoxycholic acid 3-sulfate ABC bile acid transporter
   ATP [cytosol] + H2O [cytosol] + Glycoursodeoxycholic acid 3-sulfate [cytosol] => ADP [cytosol] + H+ [cytosol] + Pi [cytosol] + Glycoursodeoxycholic acid 3-sulfate [extracellular]
   Genes: ABCC2 or ABCC3 or ABCG2 or ABCC4
   Evidence: PMID 19131563, 25210150 Closed in the default model.

3999. Glycoursodeoxycholic acid 3-sulfate via bicarbonate countertransport
   HCO3- [cytosol] + Glycoursodeoxycholic acid 3-sulfate [extracellular] => HCO3- [extracellular] + Glycoursodeoxycholic acid 3-sulfate [cytosol]
   Genes: SLCO1B3 or SLCO1B1
   Evidence: PMID 19131563 Closed in the default model.

4000. hyocholic acid ABC bile acid transporter
   ATP [cytosol] + H2O [cytosol] + Hyocholic acid; gamma-Muricholate [cytosol] => ADP [cytosol] + H+ [cytosol] + Pi [cytosol] + Hyocholic acid; gamma-Muricholate [extracellular]
   Genes: ABCC2 or ABCB11 or ABCC3
   Evidence: PMID 25210150, 26579438 Closed in the default model.

4001. hyocholic acid transport via bicarbonate countertransport
   HCO3- [cytosol] + Hyocholic acid; gamma-Muricholate [extracellular] => HCO3- [extracellular] + Hyocholic acid; gamma-Muricholate [cytosol]
   Genes: SLCO1B3 or SLCO1B1 or SLC51A or SLC51B
   Evidence: PMID 25210150, 26579438 Closed in the default model.

4002. Bile salt transport (hyocholic acid)
   Hyocholic acid; gamma-Muricholate [cytosol] => Hyocholic acid; gamma-Muricholate [endoplasmic reticulum]
   Evidence: PMID 15975683 Closed in the default model.

4003. hyocholic acid transport via sodium cotransport
   2 Na+ [extracellular] + Hyocholic acid; gamma-Muricholate [extracellular] => 2 Na+ [cytosol] + Hyocholic acid; gamma-Muricholate [cytosol]
   Genes: SLC10A1 or SLC10A2
   Evidence: PMID 25210150, 26579438 Closed in the default model.

4004. Isochenodeoxycholic acid ABC bile acid transporter
   ATP [cytosol] + H2O [cytosol] + Isochenodeoxycholic acid; 3beta,7alpha-Dihydroxy-5beta-cholanic acid [cytosol] => ADP [cytosol] + H+ [cytosol] + Pi [cytosol] + Isochenodeoxycholic acid; 3beta,7alpha-Dihydroxy-5beta-cholanic acid [extracellular]
   Genes: ABCC2 or ABCB11 or ABCC3 or ABCC4
   Evidence: PMID 25210150, 26579438, 23506869 Closed in the default model.

4005. Isochenodeoxycholic acid transport via bicarbonate countertransport
   HCO3- [cytosol] + Isochenodeoxycholic acid; 3beta,7alpha-Dihydroxy-5beta-cholanic acid [extracellular] => HCO3- [extracellular] + Isochenodeoxycholic acid; 3beta,7alpha-Dihydroxy-5beta-cholanic acid [cytosol]
   Genes: SLCO1B3 or SLCO1B1 or SLC51A or SLC51B
   Evidence: PMID 25210150, 26579438 Closed in the default model.

4006. Isochenodeoxycholic acid transport via sodium cotransport
   2 Na+ [extracellular] + Isochenodeoxycholic acid; 3beta,7alpha-Dihydroxy-5beta-cholanic acid [extracellular] => 2 Na+ [cytosol] + Isochenodeoxycholic acid; 3beta,7alpha-Dihydroxy-5beta-cholanic acid [cytosol]
   Genes: SLC10A1 or SLC10A2
   Evidence: PMID 25210150, 26579438 Closed in the default model.

4007. Isocholic acid ABC bile acid transporter
   ATP [cytosol] + H2O [cytosol] + Isochenodeoxycholic acid; 3beta,7alpha,12alpha-Trihydroxy-5beta-cholanic acid [cytosol] => ADP [cytosol] + H+ [cytosol] + Pi [cytosol] + Isochenodeoxycholic acid; 3beta,7alpha,12alpha-Trihydroxy-5beta-cholanic acid [extracellular]
   Genes: ABCC2 or ABCB11 or ABCC3 or ABCC4
   Evidence: PMID 25210150, 26579438, 23506869 Closed in the default model.

4008. Isocholic acid transport via bicarbonate countertransport
   HCO3- [cytosol] + Isochenodeoxycholic acid; 3beta,7alpha,12alpha-Trihydroxy-5beta-cholanic acid [extracellular] => HCO3- [extracellular] + Isochenodeoxycholic acid; 3beta,7alpha,12alpha-Trihydroxy-5beta-cholanic acid [cytosol]
   Genes: SLCO1B3 or SLCO1B1 or SLC51A or SLC51B
   Evidence: PMID 25210150, 26579438 Closed in the default model.

4009. Isocholic acid transport via sodium cotransport
   2 Na+ [extracellular] + Isochenodeoxycholic acid; 3beta,7alpha,12alpha-Trihydroxy-5beta-cholanic acid [extracellular] => 2 Na+ [cytosol] + Isochenodeoxycholic acid; 3beta,7alpha,12alpha-Trihydroxy-5beta-cholanic acid [cytosol]
   Genes: SLC10A1 or SLC10A2
   Evidence: PMID 25210150, 26579438 Closed in the default model.

4010. Lithocholic acid 3-sulfate ABC bile acid transporter
   ATP [cytosol] + H2O [cytosol] + Lithocholic acid 3-sulfate [cytosol] => ADP [cytosol] + H+ [cytosol] + Pi [cytosol] + Lithocholic acid 3-sulfate [extracellular]
   Genes: ABCC2 or ABCC3 or ABCG2 or ABCC4
   Evidence: PMID 19131563, 25210150 Closed in the default model.

4011. Lithocholic acid 3-sulfate transport via bicarbonate countertransport
   HCO3- [cytosol] + Lithocholic acid 3-sulfate [extracellular] => HCO3- [extracellular] + Lithocholic acid 3-sulfate [cytosol]
   Genes: SLCO1B3 or SLCO1B1
   Evidence: PMID 19131563 Closed in the default model.

4012. Taurocholic acid 3-sulfate ABC bile acid transporter
   ATP [cytosol] + H2O [cytosol] + Taurocholic acid 3-sulfate [cytosol] => ADP [cytosol] + H+ [cytosol] + Pi [cytosol] + Taurocholic acid 3-sulfate [extracellular]
   Genes: ABCC2 or ABCC3 or ABCG2 or ABCC4
   Evidence: PMID 19131563, 25210150 Closed in the default model.

4013. Taurocholic acid 3-sulfate transport via bicarbonate countertransport
   HCO3- [cytosol] + Taurocholic acid 3-sulfate [extracellular] => HCO3- [extracellular] + Taurocholic acid 3-sulfate [cytosol]
   Genes: SLCO1B3 or SLCO1B1
   Evidence: PMID 19131563 Closed in the default model.

4014. Taurochenodeoxycholic acid 3-sulfate ABC bile acid transporter
   ATP [cytosol] + H2O [cytosol] + Taurochenodeoxycholic acid 3-sulfate [cytosol] => ADP [cytosol] + H+ [cytosol] + Pi [cytosol] + Taurochenodeoxycholic acid 3-sulfate [extracellular]
   Genes: ABCC2 or ABCC3 or ABCG2 or ABCC4
   Evidence: PMID 19131563, 25210150 Closed in the default model.

4015. Taurochenodeoxycholic acid 3-sulfate transport via bicarbonate countertransport
   HCO3- [cytosol] + Taurochenodeoxycholic acid 3-sulfate [extracellular] => HCO3- [extracellular] + Taurochenodeoxycholic acid 3-sulfate [cytosol]
   Genes: SLCO1B3 or SLCO1B1
   Evidence: PMID 19131563 Closed in the default model.

4016. Taurodeoxycholic acid 3-sulfate ABC bile acid transporter
   ATP [cytosol] + H2O [cytosol] + Taurodeoxycholic acid 3-sulfate [cytosol] => ADP [cytosol] + H+ [cytosol] + Pi [cytosol] + Taurodeoxycholic acid 3-sulfate [extracellular]
   Genes: ABCC2 or ABCC3 or ABCG2 or ABCC4
   Evidence: PMID 19131563, 25210150 Closed in the default model.

4017. Taurodeoxycholic acid 3-sulfate transport via bicarbonate countertransport
   HCO3- [cytosol] + Taurodeoxycholic acid 3-sulfate [extracellular] => HCO3- [extracellular] + Taurodeoxycholic acid 3-sulfate [cytosol]
   Genes: SLCO1B3 or SLCO1B1
   Evidence: PMID 19131563 Closed in the default model.

4018. taurohyocholic acid ABC bile acid transporter
   ATP [cytosol] + H2O [cytosol] + Taurohyocholic acid; N-(3alpha,6alpha,7alpha-Trihydroxy-5beta-cholan-24-oyl)taurine [cytosol] => ADP [cytosol] + H+ [cytosol] + Pi [cytosol] + Taurohyocholic acid; N-(3alpha,6alpha,7alpha-Trihydroxy-5beta-cholan-24-oyl)taurine [extracellular]
   Genes: ABCC2 or ABCB11 or ABCC3
   Evidence: PMID 25210150, 26579438 Closed in the default model.

4019. taurohyocholic acid transport via bicarbonate countertransport
   HCO3- [cytosol] + Taurohyocholic acid; N-(3alpha,6alpha,7alpha-Trihydroxy-5beta-cholan-24-oyl)taurine [extracellular] => HCO3- [extracellular] + Taurohyocholic acid; N-(3alpha,6alpha,7alpha-Trihydroxy-5beta-cholan-24-oyl)taurine [cytosol]
   Genes: SLCO1B3 or SLCO1B1 or SLC51A or SLC51B
   Evidence: PMID 25210150, 26579438 Closed in the default model.

4020. taurohyocholic acid transport via sodium cotransport
   2 Na+ [extracellular] + Taurohyocholic acid; N-(3alpha,6alpha,7alpha-Trihydroxy-5beta-cholan-24-oyl)taurine [extracellular] => 2 Na+ [cytosol] + Taurohyocholic acid; N-(3alpha,6alpha,7alpha-Trihydroxy-5beta-cholan-24-oyl)taurine [cytosol]
   Genes: SLC10A1 or SLC10A2
   Evidence: PMID 25210150, 26579438 Closed in the default model.

4021. Tauroursodeoxycholic acid 3-sulfate ABC bile acid transporter
   ATP [cytosol] + H2O [cytosol] + Tauroursodeoxycholic acid 3-sulfate [cytosol] => ADP [cytosol] + H+ [cytosol] + Pi [cytosol] + Tauroursodeoxycholic acid 3-sulfate [extracellular]
   Genes: ABCC2 or ABCC3 or ABCG2 or ABCC4
   Evidence: PMID 19131563, 25210150 Closed in the default model.

4022. Tauroursodeoxycholic acid 3-sulfate transport via bicarbonate countertransport
   HCO3- [cytosol] + Tauroursodeoxycholic acid 3-sulfate [extracellular] => HCO3- [extracellular] + Tauroursodeoxycholic acid 3-sulfate [cytosol]
   Genes: SLCO1B3 or SLCO1B1
   Evidence: PMID 19131563 Closed in the default model.

4023. Ursocholic acid ABC bile acid transporter
   ATP [cytosol] + H2O [cytosol] + Ursocholic acid; 3alpha,7beta,12alpha-Trihydroxy-5beta-cholan-24-oic acid; 3alpha,7beta,12alpha-Trihydroxy-5beta-cholanic acid; 7beta-Hydroxyisocholic acid; 7-Epicholic acid [cytosol] => ADP [cytosol] + H+ [cytosol] + Pi [cytosol] + Ursocholic acid; 3alpha,7beta,12alpha-Trihydroxy-5beta-cholan-24-oic acid; 3alpha,7beta,12alpha-Trihydroxy-5beta-cholanic acid; 7beta-Hydroxyisocholic acid; 7-Epicholic acid [extracellular]
   Genes: ABCC2 or ABCB11 or ABCC3 or ABCC4
   Evidence: PMID 25210150, 26579438, 23506869 Closed in the default model.

4024. Ursocholic acid transport via bicarbonate countertransport
   HCO3- [cytosol] + Ursocholic acid; 3alpha,7beta,12alpha-Trihydroxy-5beta-cholan-24-oic acid; 3alpha,7beta,12alpha-Trihydroxy-5beta-cholanic acid; 7beta-Hydroxyisocholic acid; 7-Epicholic acid [extracellular] => HCO3- [extracellular] + Ursocholic acid; 3alpha,7beta,12alpha-Trihydroxy-5beta-cholan-24-oic acid; 3alpha,7beta,12alpha-Trihydroxy-5beta-cholanic acid; 7beta-Hydroxyisocholic acid; 7-Epicholic acid [cytosol]
   Genes: SLCO1B3 or SLCO1B1 or SLC51A or SLC51B
   Evidence: PMID 25210150, 26579438 Closed in the default model.

4025. Ursocholic acid transport via sodium cotransport
   2 Na+ [extracellular] + Ursocholic acid; 3alpha,7beta,12alpha-Trihydroxy-5beta-cholan-24-oic acid; 3alpha,7beta,12alpha-Trihydroxy-5beta-cholanic acid; 7beta-Hydroxyisocholic acid; 7-Epicholic acid [extracellular] => 2 Na+ [cytosol] + Ursocholic acid; 3alpha,7beta,12alpha-Trihydroxy-5beta-cholan-24-oic acid; 3alpha,7beta,12alpha-Trihydroxy-5beta-cholanic acid; 7beta-Hydroxyisocholic acid; 7-Epicholic acid [cytosol]
   Genes: SLC10A1 or SLC10A2
   Evidence: PMID 25210150, 26579438 Closed in the default model.

4026. MAR10082
   ATP [cytosol] + H2O [cytosol] + omega-muricholic acid [cytosol] => ADP [cytosol] + H+ [cytosol] + Pi [cytosol] + omega-muricholic acid [extracellular]
   Genes: ABCB11 or ABCC3
   Evidence: PMID 17404808, 19498215 Closed in the default model.

4027. MAR10118
   2 Na+ [extracellular] + omega-muricholic acid [extracellular] => 2 Na+ [cytosol] + omega-muricholic acid [cytosol]
   Genes: SLC10A1
   Evidence: PMID 17404808, 19498215 Closed in the default model.

4028. MAR10103
   ATP [cytosol] + H2O [cytosol] + hyocholic acid [cytosol] => ADP [cytosol] + H+ [cytosol] + Pi [cytosol] + hyocholic acid [extracellular]
   Genes: ABCB11 or ABCC3
   Evidence: PMID 17404808, 19498215 Closed in the default model.

4029. MAR10119
   2 Na+ [extracellular] + hyocholic acid [extracellular] => 2 Na+ [cytosol] + hyocholic acid [cytosol]
   Genes: SLC10A1
   Evidence: PMID 17404808, 19498215 Closed in the default model.

4030. MAR10110
   ATP [cytosol] + H2O [cytosol] + dehydrocholic acid [cytosol] => ADP [cytosol] + H+ [cytosol] + Pi [cytosol] + dehydrocholic acid [extracellular]
   Genes: ABCB11 or ABCC3
   Evidence: PMID 17404808, 19498215 Closed in the default model.

4031. MAR10120
   2 Na+ [extracellular] + dehydrocholic acid [extracellular] => 2 Na+ [cytosol] + dehydrocholic acid [cytosol]
   Genes: SLC10A1
   Evidence: PMID 17404808, 19498215 Closed in the default model.

4032. MAR10125
   ATP [cytosol] + H2O [cytosol] + tauro-hyodeoxycholic acid [cytosol] => ADP [cytosol] + H+ [cytosol] + Pi [cytosol] + tauro-hyodeoxycholic acid [extracellular]
   Genes: ABCB11 or ABCC3
   Evidence: PMID 17404808, 19498215 Closed in the default model.

4033. MAR10127
   2 Na+ [extracellular] + tauro-hyodeoxycholic acid [extracellular] => 2 Na+ [cytosol] + tauro-hyodeoxycholic acid [cytosol]
   Genes: SLC10A1
   Evidence: PMID 17404808, 19498215 Closed in the default model.

Boundary reactions, extracellular, both ways: lathosterol.